Lipopolysaccharide biosynthesis in Escherichia coli DEC12A
Subsystem of AGORA2 Escherichia coli DEC12A, a genome-scale metabolic model of Escherichia coli DEC12A, version 2.01. It holds 31 reactions and 29 genes.

reaction | equation | compartment | EC | gene rule | PMID
Glucosyltransferase IV, reversible | hydrogenphosphate + Sucrose <-> D-Fructose + D-Glucose 1-phosphate | cytosol | 2.4.1.- | WP_000810484.1 | -
3-deoxy-D-manno-octulosonic-acid 8-phosphate synthease, reversible | D-Arabinose 5-phosphate + Water + Phosphoenolpyruvate <-> 3-Deoxy-D-manno-octulosonate 8-phosphate + hydrogenphosphate | cytosol | 2.5.1.55 | BE86_RS18215 | -
3-deoxy-manno-octulosonate-8-phosphatase | Water + 3-Deoxy-D-manno-octulosonate 8-phosphate -> 3-Deoxy-D-manno-2-octulosonate + hydrogenphosphate | cytosol | 3.1.3.45 | BE86_RS07555 | -
3-deoxy-manno-octulosonate cytidylyltransferase | CTP + 3-Deoxy-D-manno-2-octulosonate -> CMP-3-deoxy-D-manno-octulosonate + Diphosphate | cytosol | 2.7.7.38 | (WP_000011600.1 or BE86_RS19755) or (BE86_RS23420 or BE86_RS17360 or WP_000922446.1) | -
3-deoxy-D-manno-octulosonic acid transferase | CMP-3-deoxy-D-manno-octulosonate + KDO-lipid IV(A) <-> CMP + proton + KDO(2)-lipid IV(A) | cytosol | 2.4.99.13 | - | -
Endotoxin Synthesis (lauroyl transferase) | Dodecanoyl-ACP (n-C12:0ACP) + KDO(2)-lipid IV(A) -> acyl carrier protein + KDO(2)-lipid IV(A) with laurate | cytosol | 2.3.1.- | BE86_RS14945 or BE86_RS11800 or BE86_RS19050 | -
Endotoxin Synthesis (myristoyl transferase) | KDO(2)-lipid IV(A) with laurate + Myristoyl-ACP (n-C14:0ACP) -> acyl carrier protein + KDO(2)-lipid (A) | cytosol | 2.3.1.- | WP_001295501.1 | -
heptosyltransferase I (LPS core synthesis) | ADP-L-glycero-D-manno-heptose + KDO(2)-lipid (A) -> ADP + proton + heptosyl-kdo2-lipidA | cytosol | 2.4.1.- | BE86_RS05505 | -
heptosyltransferase II (LPS core synthesis) | ADP-L-glycero-D-manno-heptose + heptosyl-kdo2-lipidA -> ADP + proton + heptosyl-heptosyl-kdo2-lipidA | cytosol | 2.4.1.- | BE86_RS05510 | -
LPS heptose kinase I (LPS core synthesis) | ATP + heptosyl-heptosyl-kdo2-lipidA -> ADP + proton + phospho-heptosyl-heptosyl-kdo2-lipidA | cytosol | 2.7.1.166 | BE86_RS05490 | -
heptosyltransferase III (LPS core synthesis) | ADP-L-glycero-D-manno-heptose + phospho-heptosyl-heptosyl-kdo2-lipidA -> ADP + proton + heptosyl-phospho-heptosyl-heptosyl-kdo2-lipidA | cytosol | 2.4.1.- | BE86_RS05480 | -
LPS heptose kinase II (LPS core synthesis) | ATP + heptosyl-phospho-heptosyl-heptosyl-kdo2-lipidA -> ADP + proton + phospho-heptosyl-phospho-heptosyl-heptosyl-kdo2-lipidA | cytosol | 2.7.1.167 | - | -
3-deoxy-D-manno-octulosonic acid transferase III (LPS core biosynthesis) | CMP-3-deoxy-D-manno-octulosonate + phospho-heptosyl-phospho-heptosyl-heptosyl-kdo2-lipidA -> CMP + proton + kdo-phospho-heptosyl-phospho-heptosyl-heptosyl-kdo2-lipidA | cytosol | 2.4.99.12 | - | -
rhamnosyltransferase I (LPS core biosynthesis) | dTDP-L-rhamnose + kdo-phospho-heptosyl-phospho-heptosyl-heptosyl-kdo2-lipidA -> dTDP + proton + inner core oligosaccharide lipid A (E coli) | cytosol | 2.4.1.- | - | -
glucosyltransferase I (LPS core synthesis) | inner core oligosaccharide lipid A (E coli) + UDPglucose -> glucosyl-inner core oligosaccharide lipid A + proton + UDP | cytosol | 2.4.1.- | BE86_RS05485 | -
galactosyltransferase I (LPS core synthesis) | glucosyl-inner core oligosaccharide lipid A + UDPglucose -> galactosyl-glucosyl-inner core oligosaccharide lipid A + proton + UDP | cytosol | 2.4.1.- | - | -
glucosyltransferase II (LPS core synthesis) | galactosyl-glucosyl-inner core oligosaccharide lipid A + UDPglucose -> glucosyl-galactosyl-glucosyl-inner core oligosaccharide lipid A + proton + UDP | cytosol | 2.4.1.- | BE86_RS05495 | -
glucosyltransferase III (LPS core synthesis) | glucosyl-galactosyl-glucosyl-inner core oligosaccharide lipid A + UDPglucose -> glucosyl-glucosyl-galactosyl-glucosyl-inner core oligosaccharide lipid A + proton + UDP | cytosol | 2.4.1.- | - | -
heptosyltransferase IV (LPS core synthesis) | ADP-L-glycero-D-manno-heptose + glucosyl-glucosyl-galactosyl-glucosyl-inner core oligosaccharide lipid A -> ADP + core oligosaccharide lipid A + proton | cytosol | 2.4.1.56 | - | -
3-deoxy-D-manno-octulosonic acid transferase | CMP-3-deoxy-D-manno-octulosonate + 2,3,23-Tetrakis(beta-hydroxymyristoyl)-D-glucosaminyl-1,6-beta-D-glucosamine 1,4-bisphosphate -> CMP + proton + KDO-lipid IV(A) | cytosol | 2.4.99.12 | - | -
sedoheptulose 7-phosphate isomerase (reversible) | Sedoheptulose 7-phosphate <-> D-Glycero-D-manno-heptose 7-phosphate | cytosol | 5.3.1.- | - | -
D-glycero-D-manno-heptose 7-phosphate kinase | ATP + D-Glycero-D-manno-heptose 7-phosphate -> ADP + D-Glycero-D-manno-heptose 1,7-bisphosphate + proton | cytosol | 2.7.1.167, 2.7.7.70 | - | -
D-glycero-D-manno-heptose 1,7-bisphosphate phosphatase | D-Glycero-D-manno-heptose 1,7-bisphosphate + Water -> D-Glycero-D-manno-heptose 1-phosphate + hydrogenphosphate | cytosol | 3.1.3.82, 3.1.3.83 | BE86_RS23285 | -
D-glycero-D-manno-hepose 1-phosphate adenyltransferase | ATP + D-Glycero-D-manno-heptose 1-phosphate + proton -> ADP-D-glycero-D-manno-heptose + Diphosphate | cytosol | 2.7.1.167, 2.7.7.70 | - | -
ADP-D-glycero-D-manno-heptose epimerase | ADP-D-glycero-D-manno-heptose -> ADP-L-glycero-D-manno-heptose | cytosol | 5.1.3.20 | BE86_RS05515 or WP_001300022.1 | -
dTDP-4-dehydrorhamnose reductase, reversible | dTDP-4-dehydro-6-deoxy-L-mannose(2-) + proton + Nicotinamide adenine dinucleotide phosphate - reduced <-> dTDP-L-rhamnose + Nicotinamide adenine dinucleotide phosphate | cytosol | 1.1.1.133 | - | -
UDP-3-O-acetylglucosamine deacetylase | Water + UDP-3-O-(3-hydroxytetradecanoyl)-N-acetylglucosamine -> Acetate + UDP-3-O-(3-hydroxytetradecanoyl)-D-glucosamine | cytosol | 3.5.1.108 | BE86_RS23790 or WP_000595485.1 | -
UDP-3-O-(3-hydroxymyristoyl)glucosamine acyltransferase | (R)-3-Hydroxytetradecanoyl-[acyl-carrier protein] + UDP-3-O-(3-hydroxytetradecanoyl)-D-glucosamine -> acyl carrier protein + proton + UDP-2,3-bis(3-hydroxytetradecanoyl)glucosamine | cytosol | 2.3.1.191 | BE86_RS23400 | -
Lipid A disaccaride synthase | 2,3-Bis(3-hydroxytetradecanoyl)-beta-D-glucosaminyl 1-phosphate + UDP-2,3-bis(3-hydroxytetradecanoyl)glucosamine -> proton + Lipid A Disaccharide + UDP | cytosol | 2.4.1.182 | BE86_RS23385 or WP_000139659.1 | -
Tetraacyldisaccharide 4kinase | ATP + Lipid A Disaccharide -> ADP + proton + 2,3,23-Tetrakis(beta-hydroxymyristoyl)-D-glucosaminyl-1,6-beta-D-glucosamine 1,4-bisphosphate | cytosol | 2.7.1.130 | BE86_RS19775 or WP_000570562.1 | -
UDP-sugar hydrolase | Water + UDP-2,3-bis(3-hydroxytetradecanoyl)glucosamine -> 2 proton + 2,3-Bis(3-hydroxytetradecanoyl)-beta-D-glucosaminyl 1-phosphate + UMP | cytosol | 3.6.1.45 | BE86_RS21740 | -